metacyc:glycerol degradation to butanol in Escherichia coli K-12
Subsystem of Escherichia coli str. K-12 substr. MG1655 merged with RP_model_1_1 (brsynth/rptools), a genome-scale metabolic model of Escherichia coli K-12. It holds 6 reactions and 9 genes.
The model file names no subsystems; reactions are grouped by the subsystem or pathway that their identifiers have in BiGG, VMH, KEGG or MetaCyc, so a group may be only a fragment of its pathway.

1. R435A649E, EC 5.4.2.11, 5.4.2.12
   3-phospho-D-glycerate <=> 2-phospho-D-glycerate  (cytoplasm)
   Genes: GPMA_ECOLI or GPMB_ECOLI or GPMI_ECOLI

2. RD3DAA704, EC 4.2.1.11
   2-phospho-D-glycerate <=> H2O + phosphoenolpyruvate  (cytoplasm)
   Genes: ENO_ECOLI

3. RC978DBA, EC 2.7.1.40
   H(+) + ADP + phosphoenolpyruvate => pyruvate + ATP  (cytoplasm)
   Genes: KPYK1_ECOLI or KPYK2_ECOLI

4. RFDE90BF1, EC 2.7.2.3
   3-phospho-D-glycerate + ATP <=> 3-phospho-D-glyceroyl phosphate + ADP  (cytoplasm)
   Genes: PGK_ECOLI

5. R95BAE1CE, EC 1.2.1.12, 1.2.1.59
   H(+) + NADH + 3-phospho-D-glyceroyl phosphate <=> D-glyceraldehyde 3-phosphate + NAD(+) + phosphate  (cytoplasm)
   Genes: G3P1_ECOLI

6. R9FED80B1, EC 5.3.1.1
   D-glyceraldehyde 3-phosphate <=> dihydroxyacetone phosphate  (cytoplasm)
   Genes: TPIS_ECOLI